Pentose and glucuronate interconversions - Burkholderia mallei 2000031063
KEGG pathway bmai00040
Organism: Burkholderia mallei 2000031063 (Prokaryotes > Bacteria > Betaproteobacteria > Burkholderia)
Genes are placed on KEGG's reference pathway by orthology. The organism may not use every step.
Class: Metabolism > Carbohydrate metabolism

[Reactions]
UDP-glucose <=> UDP-glucuronate. UDP-glucose + H2O + 2 NAD+ <=> UDP-glucuronate + 2 NADH + 2 H+ (R00286, EC 1.1.1.22). Catalysed by UDPglucose 6-dehydrogenase: DM57_2450.
Xylitol <=> D-Xylulose. Xylitol + NAD+ <=> D-Xylulose + NADH + H+ (R01896, EC 1.1.1.9). Catalysed by D-xylulose reductase: DM57_11320.
D-Xylulose <=> D-Xylulose 5-phosphate. ATP + D-Xylulose <=> ADP + D-Xylulose 5-phosphate (R01639, EC 2.7.1.17). Catalysed by xylulokinase: DM57_11305, DM57_2369.
D-Glucose 1-phosphate => UDP-glucose. UTP + D-Glucose 1-phosphate <=> Diphosphate + UDP-glucose (R00289, EC 2.7.7.9). Catalysed by UTP--glucose-1-phosphate uridylyltransferase: DM57_07470, DM57_2982.
D-Fructuronate <=> D-Mannonate. D-Mannonate + NAD+ <=> D-Fructuronate + NADH + H+ (R02454, EC 1.1.1.57). Catalysed by fructuronate reductase: DM57_11760.
D-Mannonate <=> 2-Dehydro-3-deoxy-D-gluconate. D-Mannonate <=> 2-Dehydro-3-deoxy-D-gluconate + H2O (R05606, EC 4.2.1.8). Catalysed by mannonate dehydratase: DM57_11770.
D-Altronate => 2-Dehydro-3-deoxy-D-gluconate. D-Altronate <=> 2-Dehydro-3-deoxy-D-gluconate + H2O (R01540, EC 4.2.1.7). Catalysed by altronate dehydratase large subunit: DM57_12345.
L-Gulonate <=> D-Fructuronate. L-Gulonate + NAD+ <=> D-Fructuronate + NADH + H+ (R10848, EC 1.1.1.380). Catalysed by L-gulonate 5-dehydrogenase: DM57_11775.
D-Xylose => D-Xylonolactone. D-Xylose + NAD+ <=> D-Xylonolactone + NADH + H+ (R01429, EC 1.1.1.175). Catalysed by D-xylose 1-dehydrogenase: DM57_1253.
2,5-Dioxopentanoate => 2-Oxoglutarate. 2,5-Dioxopentanoate + NADP+ + H2O <=> 2-Oxoglutarate + NADPH + H+ (R00264, EC 1.2.1.26). Catalysed by 2,5-dioxopentanoate dehydrogenase: DM57_05185, DM57_08745.
D-Ribulose 5-phosphate <=> D-Xylulose 5-phosphate (R01529, EC 5.1.3.1). Catalysed by ribulose-phosphate 3-epimerase: DM57_12840.
D-Ribulose <=> D-Ribulose 5-phosphate. ATP + D-Ribulose <=> ADP + D-Ribulose 5-phosphate (R01526, EC 2.7.1.16). Catalysed by ribulokinase: DM57_31.
D-Ribulose 1-phosphate <=> Glycerone phosphate + Glycolaldehyde (R12696, EC 4.1.2.17). Catalysed by L-fuculose-phosphate aldolase: DM57_753.
L-Ribulose <=> L-Ribulose 5-phosphate. ATP + L-Ribulose <=> ADP + L-Ribulose 5-phosphate (R02439, EC 2.7.1.16). Catalysed by ribulokinase: DM57_31.
